purine ribonucleosides degradation in an organism or community that the file does not name
Subsystem of R_bromii_L263 (cumbof/muODE), a genome-scale metabolic model of an organism or community that the file does not name. It holds 13 reactions and 2 genes.

1. Adenosine:phosphate alpha-D-ribosyltransferase, EC 2.4.2.1
   Phosphate + Adenosine <=> Adenine + Ribose 1-phosphate  (cytosol)
   Genes: NZ_DS480316_1_200

2. Deoxyadenosine:orthophosphate ribosyltransferase, EC 2.4.2.1
   Phosphate + Deoxyadenosine <=> Adenine + deoxyribose-1-phosphate  (cytosol)
   Genes: NZ_DS480316_1_200

3. Deoxyguanosine:orthophosphate ribosyltransferase, EC 2.4.2.1
   Phosphate + Deoxyguanosine <=> Guanine + deoxyribose-1-phosphate  (cytosol)
   Genes: NZ_DS480316_1_200

4. guanosine:phosphate alpha-D-ribosyltransferase, EC 2.4.2.1
   Phosphate + Guanosine <=> Ribose 1-phosphate + Guanine  (cytosol)
   Genes: NZ_DS480316_1_200

5. D-Ribose 1,5-phosphomutase, EC 5.4.2.2
   Ribose 1-phosphate <=> ribose-5-phosphate  (cytosol)
   Genes: NZ_DS480311_1_42

6. inosine:phosphate alpha-D-ribosyltransferase, EC 2.4.2.1
   Phosphate + Inosine <=> Ribose 1-phosphate + HYXN  (cytosol)
   Genes: NZ_DS480316_1_200

7. Deoxyinosine:orthophosphate ribosyltransferase, EC 2.4.2.1
   Phosphate + Deoxyinosine <=> HYXN + deoxyribose-1-phosphate  (cytosol)
   Genes: NZ_DS480316_1_200

8. deoxyuridine:orthophosphate 2-deoxy-D-ribosyltransferase, EC 2.4.2.3, 2.4.2.2
   Phosphate + Deoxyuridine <=> Uracil + deoxyribose-1-phosphate  (cytosol)
   Genes: NZ_DS480316_1_200

9. purine-nucleoside:phosphate ribosyltransferase, EC 2.4.2.1
   Phosphate + Nebularine <=> Ribose 1-phosphate + Purine  (cytosol)
   Genes: NZ_DS480316_1_200

10. D-Ribose 1,5-phosphomutase, EC 5.4.2.2
   Ribose 1-phosphate <=> alpha-D-Ribose 5-phosphate  (cytosol)
   Genes: NZ_DS480311_1_42

11. N-Ribosylnicotinamide:orthophosphate ribosyltransferase, EC 2.4.2.1
   Phosphate + N-Ribosylnicotinamide => H+ + Ribose 1-phosphate + Nicotinamide  (cytosol)
   Genes: NZ_DS480316_1_200

12. Nicotinate D-ribonucleoside:orthophosphate ribosyltransferase, EC 2.4.2.1
   Phosphate + Nicotinate D-ribonucleoside => H+ + Ribose 1-phosphate + Niacin  (cytosol)
   Genes: NZ_DS480316_1_200

13. Xanthosine:orthophosphate ribosyltransferase, EC 2.4.2.1
   Phosphate + Xanthosine => Ribose 1-phosphate + XAN  (cytosol)
   Genes: NZ_DS480316_1_200

Genes: NZ_DS480311_1_42, NZ_DS480316_1_200